One subsystem of AGORA2 Enterococcus faecium 505, a genome-scale metabolic model of Enterococcus faecium 505, version 2.01: 11 reactions and 13 genes.

1. adenylsuccinate lyase, EC 4.3.2.2
   N6-(1,2-Dicarboxyethyl)-AMP <-> AMP + Fumarate  (cytosol)
   Genes: (WP_002374404.1 or HMPREF1348_RS12415) or (WP_002374404.1 or HMPREF1348_RS12415)
   Rhea 16856; KEGG R01083; MetaNetX MNXR95493

2. adenylosuccinate lyase, EC 4.3.2.2
   (S)-2-[5-Amino-1-(5-phospho-D-ribosyl)imidazole-4-carboxamido]succinate <-> 5-Amino-1-(5-Phospho-D-ribosyl)imidazole-4-carboxamide + Fumarate  (cytosol)
   Genes: (WP_002374404.1 or HMPREF1348_RS12415) or (WP_002374404.1 or HMPREF1348_RS12415)
   MetaNetX MNXR95494

3. Phosphoribosylaminoimidazolecarboxamide Formyltransferase, EC 2.1.2.3
   10-Formyltetrahydrofolate + 5-Amino-1-(5-Phospho-D-ribosyl)imidazole-4-carboxamide <-> 5-Formamido-1-(5-phospho-D-ribosyl)imidazole-4-carboxamide + 5,6,7,8-Tetrahydrofolate  (cytosol)
   Genes: 1134806.3.1915_12.peg
   Rhea 22195; KEGG R04560; MetaNetX MNXR95639

4. IMP Cyclohydrolase, EC 2.1.2.3, 3.5.4.10
   Water + IMP <-> 5-Formamido-1-(5-phospho-D-ribosyl)imidazole-4-carboxamide  (cytosol)
   Genes: 1134806.3.1915_12.peg
   Rhea 18448; KEGG R01127; MetaNetX MNXR100783

5. Glutamine Phosphoribosyldiphosphate Amidotransferase, EC 2.4.2.14
   L-glutamine + Water + 5-Phospho-alpha-D-ribose 1-diphosphate -> L-glutamate + Diphosphate + 5-Phospho-beta-D-ribosylamine  (cytosol)
   Genes: 1134806.3.1912.peg
   Rhea 14908; KEGG R01072; MetaNetX MNXR100287

6. phosphoribosylglycinamide synthetase, EC 6.3.4.13
   ATP + Glycine + 5-Phospho-beta-D-ribosylamine -> ADP + N1-(5-Phospho-D-ribosyl)glycinamide + proton + hydrogenphosphate  (cytosol)
   Genes: 1134806.3.1916.peg
   MetaNetX MNXR69784

7. phosphoribosylglycinamide formyltransferase, irreversible, EC 2.1.2.2
   10-Formyltetrahydrofolate + N1-(5-Phospho-D-ribosyl)glycinamide -> N2-Formyl-N1-(5-phospho-D-ribosyl)glycinamide + proton + 5,6,7,8-Tetrahydrofolate  (cytosol)
   Genes: 1134806.3.1914_3.peg
   MetaNetX MNXR2551

8. Phosphoribosylformylglycinamidine Synthase, EC 6.3.5.3
   ATP + N2-Formyl-N1-(5-phospho-D-ribosyl)glycinamide + L-glutamine + Water -> ADP + 2-(Formamido)-N1-(5-phospho-D-ribosyl)acetamidine + L-glutamate + proton + hydrogenphosphate  (cytosol)
   Genes: 1134806.3.1909_7.peg or 1134806.3.1910_6.peg or 1134806.3.1911_5.peg
   MetaNetX MNXR103165

9. phosphoribosylaminoimidazole synthase, EC 6.3.3.1
   ATP + 2-(Formamido)-N1-(5-phospho-D-ribosyl)acetamidine -> ADP + 5-amino-1-(5-phospho-D-ribosyl)imidazole + 2 proton + hydrogenphosphate  (cytosol)
   Genes: 1134806.3.1913_8.peg
   MetaNetX MNXR103157

10. Phosphoribosylaminoimidazole carboxylase, EC 4.1.1.21
   5-amino-1-(5-phospho-D-ribosyl)imidazole + ATP + Bicarbonate -> 5-amino-1-(5-phospho-D-ribosyl)imidazole-4-carboxylate + ADP + proton + hydrogenphosphate  (cytosol)
   Genes: 1134806.3.1904_22.peg or 1134806.3.1905_9.peg
   MetaNetX MNXR79878

11. phosphoribosylaminoimidazolesuccinocarboxamide synthase, EC 6.3.2.6
   5-amino-1-(5-phospho-D-ribosyl)imidazole-4-carboxylate + L-aspartate + ATP -> (S)-2-[5-Amino-1-(5-phospho-D-ribosyl)imidazole-4-carboxamido]succinate + ADP + proton + hydrogenphosphate  (cytosol)
   Genes: 1134806.3.1908_10.peg
   MetaNetX MNXR103158

Subsystem: Purine synthesis